SRR9220019.asm1 (Gibbons-Lab/2021_microbiome_course_data): Tyrosine, Tryptophan, and Phenylalanine Metabolism
Organism: an organism or community that the file does not name
24 reactions and 36 genes.
The model file names no subsystems; reactions are grouped by the subsystem or pathway that their identifiers have in BiGG, VMH, KEGG or MetaCyc, so a group may be only a fragment of its pathway.

1. 3-deoxy-D-arabino-heptulosonate 7-phosphate synthetase (DDPA), EC 2.5.1.54
   D-Erythrose 4-phosphate + H2O + Phosphoenolpyruvate -> 2-Dehydro-3-deoxy-D-arabino-heptonate 7-phosphate + Phosphate  (cytosol)
   Genes: k141_21_5 or k141_37_265 or k141_76_560

2. 3-dehydroquinate synthase (DHQS), EC 4.2.3.4
   2-Dehydro-3-deoxy-D-arabino-heptonate 7-phosphate -> 3-Dehydroquinate + Phosphate  (cytosol)
   Genes: k141_23_150 or k141_49_41

3. 3-dehydroquinate dehydratase, irreversible (DHQTi), EC 4.2.1.10
   3-Dehydroquinate -> 3-Dehydroshikimate + H2O  (cytosol)
   Genes: k141_37_277 or k141_49_41 or k141_76_567

4. Shikimate dehydrogenase (SHK3Dr), EC 1.1.1.25, 1.1.1.282
   3-Dehydroshikimate + H+ + NADPH <-> NADP+ + Shikimate  (cytosol)
   Genes: k141_13_45 or k141_37_278 or k141_49_41

5. Shikimate kinase (SHKK), EC 2.7.1.71
   ATP + Shikimate -> ADP + H+ + Shikimate 5-phosphate  (cytosol)
   Genes: k141_113_108 or k141_23_149 or k141_23_150 or k141_49_41

6. 3-phosphoshikimate 1-carboxyvinyltransferase (PSCVT), EC 2.5.1.19
   Phosphoenolpyruvate + Shikimate 5-phosphate <-> 5-O-(1-Carboxyvinyl)-3-phosphoshikimate + Phosphate  (cytosol)
   Genes: k141_49_41

7. Chorismate synthase (CHORS), EC 4.2.3.5
   5-O-(1-Carboxyvinyl)-3-phosphoshikimate -> Chorismate + Phosphate  (cytosol)
   Genes: k141_75_79

8. Anthranilate synthase (ANS), EC 4.1.3.27
   Chorismate + L-Glutamine -> Anthranilate + L-Glutamate + H+ + Pyruvate  (cytosol)
   Genes: k141_23_173 or k141_27_98 or k141_27_99 or (k141_23_173 and k141_27_99) or (k141_23_173 and k141_37_160) or (k141_27_98 and k141_27_99) or (k141_27_99 and k141_95_221)

9. Anthranilate phosphoribosyltransferase (ANPRT), EC 2.4.2.18
   Anthranilate + 5-Phospho-alpha-D-ribose 1-diphosphate -> Diphosphate + N-(5-Phospho-D-ribosyl)anthranilate  (cytosol)
   Genes: k141_27_98 or k141_27_99

10. Phosphoribosylanthranilate isomerase (irreversible) (PRAIi), EC 5.3.1.24
   N-(5-Phospho-D-ribosyl)anthranilate -> 1-(2-Carboxyphenylamino)-1-deoxy-D-ribulose 5-phosphate  (cytosol)
   Genes: k141_27_97 or k141_95_220

11. Indole-3-glycerol-phosphate synthase (IGPS), EC 4.1.1.48
   1-(2-Carboxyphenylamino)-1-deoxy-D-ribulose 5-phosphate + H+ -> C'-(3-Indolyl)-glycerol 3-phosphate + CO2 + H2O  (cytosol)
   Genes: k141_23_173 or k141_27_97

12. Tryptophan synthase (indoleglycerol phosphate) (TRPS1), EC 4.2.1.20
   C'-(3-Indolyl)-glycerol 3-phosphate + L-Serine -> Glyceraldehyde 3-phosphate + H2O + L-Tryptophan  (cytosol)
   Genes: k141_27_95 or k141_27_96 or (k141_27_95 and k141_27_96)

13. Tryptophanase (L-tryptophan) (TRPAS2), EC 4.1.99.1
   H2O + L-Tryptophan <-> Indole + Ammonium + Pyruvate  (cytosol)
   Genes: k141_62_48

14. Tryptophan synthase (indole) (TRPS2), EC 4.2.1.122, 4.2.1.20
   Indole + L-Serine -> H2O + L-Tryptophan  (cytosol)
   Genes: k141_27_96 or (k141_27_95 and k141_27_96)

15. Tryptophan synthase (indoleglycerol phosphate) (TRPS3), EC 4.1.2.8, 4.2.1.20
   C'-(3-Indolyl)-glycerol 3-phosphate -> Glyceraldehyde 3-phosphate + Indole  (cytosol)
   Genes: k141_27_95 or k141_27_96 or (k141_27_95 and k141_27_96)

16. Phenylalanine transaminase (PHETA1), EC 2.6.1.1, 2.6.1.5, 2.6.1.57, 2.6.1.9
   2-Oxoglutarate + L-Phenylalanine <-> L-Glutamate + Phenylpyruvate  (cytosol)
   Genes: k141_108_8 or k141_22_27 or k141_29_41 or k141_2_27 or k141_37_348 or k141_40_47 or k141_48_48 or k141_49_61 or k141_75_115 or k141_75_40 or k141_95_223

17. Tyrosine transaminase (TYRTA), EC 2.6.1.1, 2.6.1.5, 2.6.1.57, 2.6.1.9
   2-Oxoglutarate + L-Tyrosine <-> 3-(4-Hydroxyphenyl)pyruvate + L-Glutamate  (cytosol)
   Genes: k141_108_8 or k141_22_27 or k141_29_41 or k141_2_27 or k141_37_348 or k141_48_48 or k141_49_61 or k141_75_115 or k141_75_40 or k141_95_223

18. Tyrosine transaminase  irreversible (TYRTAi), EC 2.6.1.1, 2.6.1.5, 2.6.1.57, 2.6.1.9
   3-(4-Hydroxyphenyl)pyruvate + L-Glutamate -> 2-Oxoglutarate + L-Tyrosine  (cytosol)
   Genes: k141_40_47 or k141_48_48 or k141_75_40

19. Chorismate mutase (CHORM), EC 5.4.99.5
   Chorismate -> Prephenate  (cytosol)
   Genes: k141_76_561 or k141_76_562

20. Prephenate dehydrogenase (PPND), EC 1.3.1.12
   NAD+ + Prephenate -> 3-(4-Hydroxyphenyl)pyruvate + CO2 + NADH  (cytosol)
   Genes: k141_76_561

21. Prephenate dehydratase (PPNDH), EC 4.2.1.51, 4.2.1.91
   H+ + Prephenate -> CO2 + H2O + Phenylpyruvate  (cytosol)
   Genes: k141_76_562

22. Quinate dehydrogenase (QUINDH), EC 1.1.1.24, 1.1.1.282
   NAD+ + Quinate -> 3-Dehydroquinate + H+ + NADH  (cytosol)
   Genes: k141_37_278

23. Quinate dehydrogenase (NADP) (QUINDHyi)
   NADP+ + Quinate -> 3-Dehydroquinate + H+ + NADPH  (cytosol)
   Genes: k141_37_278

24. Phospho-L-tyrosine phosphatase (periplasmic) (TYRPpp)
   H2O + Phosphotyrosine -> Phosphate + L-Tyrosine  (periplasm)
   Genes: k141_48_50

Genes: k141_27_98, k141_27_99, k141_23_173, k141_37_160, k141_95_221, k141_76_561, k141_76_562, k141_75_79, k141_21_5, k141_37_265, k141_76_560, k141_23_150, k141_49_41, k141_37_277, k141_76_567, k141_27_97, k141_108_8, k141_22_27, k141_29_41, k141_2_27, k141_37_348, k141_40_47, k141_48_48, k141_49_61, k141_75_115, k141_75_40, k141_95_223, k141_95_220, k141_37_278, k141_13_45, k141_113_108, k141_23_149, k141_62_48, k141_27_95, k141_27_96, k141_48_50